# Atrazine degradation - Klebsiella ornithinolytica B6
KEGG pathway ror00791
Organism: Klebsiella ornithinolytica B6 (Prokaryotes > Bacteria > Enterobacteria > Klebsiella)
The steps and any description are KEGG's general ones. This genome's genes are matched to them by orthology.
Class: Metabolism > Xenobiotics biodegradation and metabolism

Reactions
* Urea => CO2. Urea + H2O <=> CO2 + 2 Ammonia (R00131, EC 3.5.1.5). Catalysed by urease subunit alpha: ureC (RORB6_21965); urease subunit beta: ureB (RORB6_21970); urease subunit gamma: ureA (RORB6_21980).
* Urea => Urea-1-carboxylate. ATP + Urea + HCO3- <=> ADP + Orthophosphate + Urea-1-carboxylate (R00774, EC 6.3.4.6). Catalysed by urea/guanidine carboxylase: RORB6_06490.
* Urea-1-carboxylate => CO2. Urea-1-carboxylate + H2O <=> 2 CO2 + 2 Ammonia (R00005, EC 3.5.1.54). Catalysed by allophanate hydrolase: RORB6_06485.
* Urea => HCO3-. Urea + 2 H2O <=> HCO3- + 2 Ammonia (R13420, EC 3.5.1.5). Catalysed by urease subunit alpha: ureC; urease subunit beta: ureB; urease subunit gamma: ureA.
* ATP + Guanidine + HCO3- <=> ADP + Orthophosphate + Carboxyguanidine (R13626, EC 6.3.4.26). Catalysed by urea/guanidine carboxylase: RORB6_06490.
